A KEGG organism pathway
Organism: Pseudomonas simiae PICF7 (Prokaryotes > Bacteria > other Gammaproteobacteria > Pseudomonas)
Projected from a reference pathway through KEGG orthologs, so not all of it need apply to this organism.
Only part of this genome's gene assignments is listed here.

[Reaction sequence 1]
(1) Acetyl-[acyl-carrier protein] + Malonyl-[acyl-carrier protein] => Acetoacetyl-[acp]. Acetyl-[acyl-carrier protein] + Malonyl-[acyl-carrier protein] <=> Acetoacetyl-[acp] + CO2 + Acyl-carrier protein (R04355, EC 2.3.1.179, 2.3.1.41). Catalysed by 3-oxoacyl-[acyl-carrier-protein] synthase I: PFLUOLIPICF706195; 3-oxoacyl-[acyl-carrier-protein] synthase II: PFLUOLIPICF715115.
(2) Acetoacetyl-[acp] => (3R)-3-Hydroxybutanoyl-[acyl-carrier protein]. (3R)-3-Hydroxybutanoyl-[acyl-carrier protein] + NADP+ <=> Acetoacetyl-[acp] + NADPH + H+ (R04533, EC 1.1.1.100). Catalysed by 3-oxoacyl-[acyl-carrier protein] reductase: PFLUOLIPICF702965, fabG (PFLUOLIPICF715105).
(3) (3R)-3-Hydroxybutanoyl-[acyl-carrier protein] => But-2-enoyl-[acyl-carrier protein]. (3R)-3-Hydroxybutanoyl-[acyl-carrier protein] <=> But-2-enoyl-[acyl-carrier protein] + H2O (R04428, EC 4.2.1.59). Catalysed by 3-hydroxyacyl-[acyl-carrier protein] dehydratase / trans-2-decenoyl-[acyl-carrier protein] isomerase: PFLUOLIPICF727880; 3-hydroxyacyl-[acyl-carrier-protein] dehydratase: PFLUOLIPICF701970.
(4) But-2-enoyl-[acyl-carrier protein] => Butyryl-[acp]. Butyryl-[acp] + NAD+ <=> But-2-enoyl-[acyl-carrier protein] + NADH + H+ (R04429, EC 1.3.1.9). Catalysed by enoyl-[acyl-carrier protein] reductase / trans-2-enoyl-CoA reductase (NAD+): PFLUOLIPICF700375.
(5) Butyryl-[acp] + Malonyl-[acyl-carrier protein] => 3-Oxohexanoyl-[acp]. Butyryl-[acp] + Malonyl-[acyl-carrier protein] <=> 3-Oxohexanoyl-[acp] + CO2 + Acyl-carrier protein (R04952, EC 2.3.1.179, 2.3.1.41). Catalysed by 3-oxoacyl-[acyl-carrier-protein] synthase I: PFLUOLIPICF706195; 3-oxoacyl-[acyl-carrier-protein] synthase II: PFLUOLIPICF715115.
(6) 3-Oxohexanoyl-[acp] => (3R)-3-Hydroxyhexanoyl-[acyl-carrier protein]. (3R)-3-Hydroxyhexanoyl-[acyl-carrier protein] + NADP+ <=> 3-Oxohexanoyl-[acp] + NADPH + H+ (R04953, EC 1.1.1.100). Catalysed by 3-oxoacyl-[acyl-carrier protein] reductase: PFLUOLIPICF702965, fabG.
(7) (3R)-3-Hydroxyhexanoyl-[acyl-carrier protein] => trans-Hex-2-enoyl-[acp]. (3R)-3-Hydroxyhexanoyl-[acyl-carrier protein] <=> trans-Hex-2-enoyl-[acp] + H2O (R04954, EC 4.2.1.59). Catalysed by 3-hydroxyacyl-[acyl-carrier protein] dehydratase / trans-2-decenoyl-[acyl-carrier protein] isomerase: PFLUOLIPICF727880; 3-hydroxyacyl-[acyl-carrier-protein] dehydratase: PFLUOLIPICF701970.
(8) trans-Hex-2-enoyl-[acp] => Hexanoyl-[acp]. Hexanoyl-[acp] + NAD+ <=> trans-Hex-2-enoyl-[acp] + NADH + H+ (R04955, EC 1.3.1.9). Catalysed by enoyl-[acyl-carrier protein] reductase / trans-2-enoyl-CoA reductase (NAD+): PFLUOLIPICF700375.
(9) Hexanoyl-[acp] + Malonyl-[acyl-carrier protein] => 3-Oxooctanoyl-[acp]. Hexanoyl-[acp] + Malonyl-[acyl-carrier protein] <=> 3-Oxooctanoyl-[acp] + CO2 + Acyl-carrier protein (R04957, EC 2.3.1.179, 2.3.1.41). Catalysed by 3-oxoacyl-[acyl-carrier-protein] synthase I: PFLUOLIPICF706195; 3-oxoacyl-[acyl-carrier-protein] synthase II: PFLUOLIPICF715115.
(10) 3-Oxooctanoyl-[acp] => (3R)-3-Hydroxyoctanoyl-[acyl-carrier protein]. (3R)-3-Hydroxyoctanoyl-[acyl-carrier protein] + NADP+ <=> 3-Oxooctanoyl-[acp] + NADPH + H+ (R04536, EC 1.1.1.100). Catalysed by 3-oxoacyl-[acyl-carrier protein] reductase: PFLUOLIPICF702965, fabG.
(11) (3R)-3-Hydroxyoctanoyl-[acyl-carrier protein] => trans-Oct-2-enoyl-[acp]. (3R)-3-Hydroxyoctanoyl-[acyl-carrier protein] <=> trans-Oct-2-enoyl-[acp] + H2O (R04537, EC 4.2.1.59). Catalysed by 3-hydroxyacyl-[acyl-carrier protein] dehydratase / trans-2-decenoyl-[acyl-carrier protein] isomerase: PFLUOLIPICF727880; 3-hydroxyacyl-[acyl-carrier-protein] dehydratase: PFLUOLIPICF701970.
(12) trans-Oct-2-enoyl-[acp] => Octanoyl-[acp]. Octanoyl-[acp] + NAD+ <=> trans-Oct-2-enoyl-[acp] + NADH + H+ (R04958, EC 1.3.1.9). Catalysed by enoyl-[acyl-carrier protein] reductase / trans-2-enoyl-CoA reductase (NAD+): PFLUOLIPICF700375.
(13) Octanoyl-[acp] + Malonyl-[acyl-carrier protein] => 3-Oxodecanoyl-[acp]. Octanoyl-[acp] + Malonyl-[acyl-carrier protein] <=> 3-Oxodecanoyl-[acp] + CO2 + Acyl-carrier protein (R04960, EC 2.3.1.179, 2.3.1.41). Catalysed by 3-oxoacyl-[acyl-carrier-protein] synthase I: PFLUOLIPICF706195; 3-oxoacyl-[acyl-carrier-protein] synthase II: PFLUOLIPICF715115.
(14) 3-Oxodecanoyl-[acp] => (3R)-3-Hydroxydecanoyl-[acyl-carrier protein]. (3R)-3-Hydroxydecanoyl-[acyl-carrier protein] + NADP+ <=> 3-Oxodecanoyl-[acp] + NADPH (R04534, EC 1.1.1.100). Catalysed by 3-oxoacyl-[acyl-carrier protein] reductase: PFLUOLIPICF702965, fabG.
(15) (3R)-3-Hydroxydecanoyl-[acyl-carrier protein] => trans-Dec-2-enoyl-[acp]. (3R)-3-Hydroxydecanoyl-[acyl-carrier protein] <=> trans-Dec-2-enoyl-[acp] + H2O (R04535, EC 4.2.1.59). Catalysed by 3-hydroxyacyl-[acyl-carrier protein] dehydratase / trans-2-decenoyl-[acyl-carrier protein] isomerase: PFLUOLIPICF727880; 3-hydroxyacyl-[acyl-carrier-protein] dehydratase: PFLUOLIPICF701970.
(16) trans-Dec-2-enoyl-[acp] => Decanoyl-[acp]. Decanoyl-[acp] + NAD+ <=> trans-Dec-2-enoyl-[acp] + NADH + H+ (R04961, EC 1.3.1.9). Catalysed by enoyl-[acyl-carrier protein] reductase / trans-2-enoyl-CoA reductase (NAD+): PFLUOLIPICF700375.
(17) Decanoyl-[acp] + Malonyl-[acyl-carrier protein] => 3-Oxododecanoyl-[acp]. Decanoyl-[acp] + Malonyl-[acyl-carrier protein] <=> 3-Oxododecanoyl-[acp] + CO2 + Acyl-carrier protein (R04963, EC 2.3.1.179, 2.3.1.41). Catalysed by 3-oxoacyl-[acyl-carrier-protein] synthase I: PFLUOLIPICF706195; 3-oxoacyl-[acyl-carrier-protein] synthase II: PFLUOLIPICF715115.
(18) 3-Oxododecanoyl-[acp] => (3R)-3-Hydroxydodecanoyl-[acyl-carrier protein]. (3R)-3-Hydroxydodecanoyl-[acyl-carrier protein] + NADP+ <=> 3-Oxododecanoyl-[acp] + NADPH + H+ (R04964, EC 1.1.1.100). Catalysed by 3-oxoacyl-[acyl-carrier protein] reductase: PFLUOLIPICF702965, fabG.
(19) (3R)-3-Hydroxydodecanoyl-[acyl-carrier protein] => trans-Dodec-2-enoyl-[acp]. (3R)-3-Hydroxydodecanoyl-[acyl-carrier protein] <=> trans-Dodec-2-enoyl-[acp] + H2O (R04965, EC 4.2.1.59). Catalysed by 3-hydroxyacyl-[acyl-carrier protein] dehydratase / trans-2-decenoyl-[acyl-carrier protein] isomerase: PFLUOLIPICF727880; 3-hydroxyacyl-[acyl-carrier-protein] dehydratase: PFLUOLIPICF701970.
(20) trans-Dodec-2-enoyl-[acp] => Dodecanoyl-[acyl-carrier protein]. Dodecanoyl-[acyl-carrier protein] + NAD+ <=> trans-Dodec-2-enoyl-[acp] + NADH + H+ (R04724, EC 1.3.1.9). Catalysed by enoyl-[acyl-carrier protein] reductase / trans-2-enoyl-CoA reductase (NAD+): PFLUOLIPICF700375.
(21) Dodecanoyl-[acyl-carrier protein] + Malonyl-[acyl-carrier protein] => 3-Oxotetradecanoyl-[acp]. Dodecanoyl-[acyl-carrier protein] + Malonyl-[acyl-carrier protein] <=> 3-Oxotetradecanoyl-[acp] + CO2 + Acyl-carrier protein (R04726, EC 2.3.1.179, 2.3.1.41). Catalysed by 3-oxoacyl-[acyl-carrier-protein] synthase I: PFLUOLIPICF706195; 3-oxoacyl-[acyl-carrier-protein] synthase II: PFLUOLIPICF715115.
(22) 3-Oxotetradecanoyl-[acp] => (3R)-3-Hydroxytetradecanoyl-[acyl-carrier protein]. (3R)-3-Hydroxytetradecanoyl-[acyl-carrier protein] + NADP+ <=> 3-Oxotetradecanoyl-[acp] + NADPH + H+ (R04566, EC 1.1.1.100). Catalysed by 3-oxoacyl-[acyl-carrier protein] reductase: PFLUOLIPICF702965, fabG.
(23) (3R)-3-Hydroxytetradecanoyl-[acyl-carrier protein] => trans-Tetradec-2-enoyl-[acp]. (3R)-3-Hydroxytetradecanoyl-[acyl-carrier protein] <=> trans-Tetradec-2-enoyl-[acp] + H2O (R04568, EC 4.2.1.59). Catalysed by 3-hydroxyacyl-[acyl-carrier protein] dehydratase / trans-2-decenoyl-[acyl-carrier protein] isomerase: PFLUOLIPICF727880; 3-hydroxyacyl-[acyl-carrier-protein] dehydratase: PFLUOLIPICF701970.
(24) trans-Tetradec-2-enoyl-[acp] => Tetradecanoyl-[acp]. Tetradecanoyl-[acp] + NAD+ <=> trans-Tetradec-2-enoyl-[acp] + NADH + H+ (R04966, EC 1.3.1.9). Catalysed by enoyl-[acyl-carrier protein] reductase / trans-2-enoyl-CoA reductase (NAD+): PFLUOLIPICF700375.
(25) Tetradecanoyl-[acp] + Malonyl-[acyl-carrier protein] => 3-Oxohexadecanoyl-[acp]. Tetradecanoyl-[acp] + Malonyl-[acyl-carrier protein] <=> 3-Oxohexadecanoyl-[acp] + CO2 + Acyl-carrier protein (R04968, EC 2.3.1.179, 2.3.1.41). Catalysed by 3-oxoacyl-[acyl-carrier-protein] synthase I: PFLUOLIPICF706195; 3-oxoacyl-[acyl-carrier-protein] synthase II: PFLUOLIPICF715115.
(26) 3-Oxohexadecanoyl-[acp] => (3R)-3-Hydroxypalmitoyl-[acyl-carrier protein]. (3R)-3-Hydroxypalmitoyl-[acyl-carrier protein] + NADP+ <=> 3-Oxohexadecanoyl-[acp] + NADPH + H+ (R04543, EC 1.1.1.100). Catalysed by 3-oxoacyl-[acyl-carrier protein] reductase: PFLUOLIPICF702965, fabG.
(27) (3R)-3-Hydroxypalmitoyl-[acyl-carrier protein] => trans-Hexadec-2-enoyl-[acp]. (3R)-3-Hydroxypalmitoyl-[acyl-carrier protein] <=> trans-Hexadec-2-enoyl-[acp] + H2O (R04544, EC 4.2.1.59). Catalysed by 3-hydroxyacyl-[acyl-carrier protein] dehydratase / trans-2-decenoyl-[acyl-carrier protein] isomerase: PFLUOLIPICF727880; 3-hydroxyacyl-[acyl-carrier-protein] dehydratase: PFLUOLIPICF701970.
(28) trans-Hexadec-2-enoyl-[acp] => Hexadecanoyl-[acp]. Hexadecanoyl-[acp] + NAD+ <=> trans-Hexadec-2-enoyl-[acp] + NADH + H+ (R04969, EC 1.3.1.9). Catalysed by enoyl-[acyl-carrier protein] reductase / trans-2-enoyl-CoA reductase (NAD+): PFLUOLIPICF700375.

[Reaction sequence 2 (genes listed for only part of it)]
(1) Palmitoyl-CoA => trans-Hexadec-2-enoyl-CoA. Palmitoyl-CoA + FAD <=> trans-Hexadec-2-enoyl-CoA + FADH2 (R01279, EC 1.3.3.6, 1.3.8.7, 1.3.99.-). Catalysed by acyl-CoA oxidase: PFLUOLIPICF710710; acyl-CoA dehydrogenase: PFLUOLIPICF721655, PFLUOLIPICF726675; acyl-CoA dehydrogenase: PFLUOLIPICF721395, PFLUOLIPICF727675.
(2) trans-Hexadec-2-enoyl-CoA <=> (S)-3-Hydroxyhexadecanoyl-CoA. (S)-3-Hydroxyhexadecanoyl-CoA <=> trans-Hexadec-2-enoyl-CoA + H2O (R04738, EC 4.2.1.17). Catalysed by enoyl-CoA hydratase: PFLUOLIPICF722820; 3-hydroxyacyl-CoA dehydrogenase / enoyl-CoA hydratase / 3-hydroxybutyryl-CoA epimerase: PFLUOLIPICF715335; 3-hydroxyacyl-CoA dehydrogenase / enoyl-CoA hydratase / 3-hydroxybutyryl-CoA epimerase / enoyl-CoA isomerase: fadB (PFLUOLIPICF700625).
(3) (S)-3-Hydroxyhexadecanoyl-CoA <=> 3-Oxopalmitoyl-CoA. (S)-3-Hydroxyhexadecanoyl-CoA + NAD+ <=> 3-Oxopalmitoyl-CoA + NADH + H+ (R04737, EC 1.1.1.35). Catalysed by 3-hydroxyacyl-CoA dehydrogenase / enoyl-CoA hydratase / 3-hydroxybutyryl-CoA epimerase: PFLUOLIPICF715335; 3-hydroxyacyl-CoA dehydrogenase / enoyl-CoA hydratase / 3-hydroxybutyryl-CoA epimerase / enoyl-CoA isomerase: fadB.
(4) 3-Oxopalmitoyl-CoA <=> Tetradecanoyl-CoA + Acetyl-CoA. Tetradecanoyl-CoA + Acetyl-CoA <=> CoA + 3-Oxopalmitoyl-CoA (R03991, EC 2.3.1.16). Catalysed by acetyl-CoA acyltransferase: PFLUOLIPICF717125.
(5) Tetradecanoyl-CoA => trans-Tetradec-2-enoyl-CoA. Tetradecanoyl-CoA + FAD <=> trans-Tetradec-2-enoyl-CoA + FADH2 (R03990, EC 1.3.3.6, 1.3.8.7, 1.3.99.-). Catalysed by acyl-CoA oxidase: PFLUOLIPICF710710; acyl-CoA dehydrogenase: PFLUOLIPICF721655, PFLUOLIPICF726675; acyl-CoA dehydrogenase: PFLUOLIPICF721395, PFLUOLIPICF727675.
(6) trans-Tetradec-2-enoyl-CoA <=> (S)-3-Hydroxytetradecanoyl-CoA. (S)-3-Hydroxytetradecanoyl-CoA <=> trans-Tetradec-2-enoyl-CoA + H2O (R04740, EC 4.2.1.17). Catalysed by enoyl-CoA hydratase: PFLUOLIPICF722820; 3-hydroxyacyl-CoA dehydrogenase / enoyl-CoA hydratase / 3-hydroxybutyryl-CoA epimerase: PFLUOLIPICF715335; 3-hydroxyacyl-CoA dehydrogenase / enoyl-CoA hydratase / 3-hydroxybutyryl-CoA epimerase / enoyl-CoA isomerase: fadB.
(7) (S)-3-Hydroxytetradecanoyl-CoA <=> 3-Oxotetradecanoyl-CoA. (S)-3-Hydroxytetradecanoyl-CoA + NAD+ <=> 3-Oxotetradecanoyl-CoA + NADH (R04739, EC 1.1.1.35). Catalysed by 3-hydroxyacyl-CoA dehydrogenase / enoyl-CoA hydratase / 3-hydroxybutyryl-CoA epimerase: PFLUOLIPICF715335; 3-hydroxyacyl-CoA dehydrogenase / enoyl-CoA hydratase / 3-hydroxybutyryl-CoA epimerase / enoyl-CoA isomerase: fadB.
(8) 3-Oxotetradecanoyl-CoA <=> Lauroyl-CoA + Acetyl-CoA. Lauroyl-CoA + Acetyl-CoA <=> CoA + 3-Oxotetradecanoyl-CoA (R03858, EC 2.3.1.16). Catalysed by acetyl-CoA acyltransferase: PFLUOLIPICF717125.
(9) Lauroyl-CoA => 2-trans-Dodecenoyl-CoA. Lauroyl-CoA + FAD <=> 2-trans-Dodecenoyl-CoA + FADH2 (R03857, EC 1.3.3.6, 1.3.8.7, 1.3.99.-). Catalysed by acyl-CoA oxidase: PFLUOLIPICF710710; acyl-CoA dehydrogenase: PFLUOLIPICF721655, PFLUOLIPICF726675; acyl-CoA dehydrogenase: PFLUOLIPICF721395, PFLUOLIPICF727675.
(10) 2-trans-Dodecenoyl-CoA <=> (S)-3-Hydroxydodecanoyl-CoA. (S)-3-Hydroxydodecanoyl-CoA <=> 2-trans-Dodecenoyl-CoA + H2O (R04170, EC 4.2.1.17). Catalysed by enoyl-CoA hydratase: PFLUOLIPICF722820; 3-hydroxyacyl-CoA dehydrogenase / enoyl-CoA hydratase / 3-hydroxybutyryl-CoA epimerase: PFLUOLIPICF715335; 3-hydroxyacyl-CoA dehydrogenase / enoyl-CoA hydratase / 3-hydroxybutyryl-CoA epimerase / enoyl-CoA isomerase: fadB.
(11) (S)-3-Hydroxydodecanoyl-CoA <=> 3-Oxododecanoyl-CoA. (S)-3-Hydroxydodecanoyl-CoA + NAD+ <=> 3-Oxododecanoyl-CoA + NADH + H+ (R04741, EC 1.1.1.35). Catalysed by 3-hydroxyacyl-CoA dehydrogenase / enoyl-CoA hydratase / 3-hydroxybutyryl-CoA epimerase: PFLUOLIPICF715335; 3-hydroxyacyl-CoA dehydrogenase / enoyl-CoA hydratase / 3-hydroxybutyryl-CoA epimerase / enoyl-CoA isomerase: fadB.
(12) 3-Oxododecanoyl-CoA <=> Decanoyl-CoA + Acetyl-CoA. Decanoyl-CoA + Acetyl-CoA <=> CoA + 3-Oxododecanoyl-CoA (R04742, EC 2.3.1.16). Catalysed by acetyl-CoA acyltransferase: PFLUOLIPICF717125.
(13) Decanoyl-CoA => trans-Dec-2-enoyl-CoA. Decanoyl-CoA + FAD <=> trans-Dec-2-enoyl-CoA + FADH2 (R04754, EC 1.3.3.6, 1.3.8.7, 1.3.99.-). Catalysed by acyl-CoA oxidase: PFLUOLIPICF710710; acyl-CoA dehydrogenase: PFLUOLIPICF721655, PFLUOLIPICF726675; acyl-CoA dehydrogenase: PFLUOLIPICF721395, PFLUOLIPICF727675.
(14) trans-Dec-2-enoyl-CoA <=> (S)-Hydroxydecanoyl-CoA. (S)-Hydroxydecanoyl-CoA <=> trans-Dec-2-enoyl-CoA + H2O (R04744, EC 4.2.1.17). Catalysed by enoyl-CoA hydratase: PFLUOLIPICF722820; 3-hydroxyacyl-CoA dehydrogenase / enoyl-CoA hydratase / 3-hydroxybutyryl-CoA epimerase: PFLUOLIPICF715335; 3-hydroxyacyl-CoA dehydrogenase / enoyl-CoA hydratase / 3-hydroxybutyryl-CoA epimerase / enoyl-CoA isomerase: fadB.
(15) (S)-Hydroxydecanoyl-CoA <=> 3-Oxodecanoyl-CoA. Reaction R04743.
(16) 3-Oxodecanoyl-CoA <=> Octanoyl-CoA + Acetyl-CoA. Octanoyl-CoA + Acetyl-CoA <=> CoA + 3-Oxodecanoyl-CoA (R03778, EC 2.3.1.16). Catalysed by acetyl-CoA acyltransferase: PFLUOLIPICF717125.
(17) Octanoyl-CoA => trans-Oct-2-enoyl-CoA. Octanoyl-CoA + FAD <=> trans-Oct-2-enoyl-CoA + FADH2 (R03777, EC 1.3.3.6, 1.3.8.7, 1.3.99.-). Catalysed by acyl-CoA oxidase: PFLUOLIPICF710710; acyl-CoA dehydrogenase: PFLUOLIPICF721655, PFLUOLIPICF726675; acyl-CoA dehydrogenase: PFLUOLIPICF721395, PFLUOLIPICF727675.
(18) trans-Oct-2-enoyl-CoA <=> (S)-3-Hydroxyoctanoyl-CoA. (S)-3-Hydroxyoctanoyl-CoA <=> trans-Oct-2-enoyl-CoA + H2O (R04746, EC 4.2.1.17). Catalysed by enoyl-CoA hydratase: PFLUOLIPICF722820; 3-hydroxyacyl-CoA dehydrogenase / enoyl-CoA hydratase / 3-hydroxybutyryl-CoA epimerase: PFLUOLIPICF715335; 3-hydroxyacyl-CoA dehydrogenase / enoyl-CoA hydratase / 3-hydroxybutyryl-CoA epimerase / enoyl-CoA isomerase: fadB.
(19) (S)-3-Hydroxyoctanoyl-CoA <=> 3-Oxooctanoyl-CoA. (S)-3-Hydroxyoctanoyl-CoA + NAD+ <=> 3-Oxooctanoyl-CoA + NADH + H+ (R04745, EC 1.1.1.35). Catalysed by 3-hydroxyacyl-CoA dehydrogenase / enoyl-CoA hydratase / 3-hydroxybutyryl-CoA epimerase: PFLUOLIPICF715335; 3-hydroxyacyl-CoA dehydrogenase / enoyl-CoA hydratase / 3-hydroxybutyryl-CoA epimerase / enoyl-CoA isomerase: fadB.
(20) 3-Oxooctanoyl-CoA <=> Hexanoyl-CoA + Acetyl-CoA. Hexanoyl-CoA + Acetyl-CoA <=> CoA + 3-Oxooctanoyl-CoA (R04747, EC 2.3.1.16). Catalysed by acetyl-CoA acyltransferase: PFLUOLIPICF717125.
(21) Hexanoyl-CoA => trans-Hex-2-enoyl-CoA. Hexanoyl-CoA + FAD <=> trans-Hex-2-enoyl-CoA + FADH2 (R04751, EC 1.3.3.6, 1.3.8.1, 1.3.8.7, 1.3.99.-). Catalysed by acyl-CoA oxidase: PFLUOLIPICF710710; butyryl-CoA dehydrogenase: PFLUOLIPICF722815; acyl-CoA dehydrogenase: PFLUOLIPICF721655, PFLUOLIPICF726675; acyl-CoA dehydrogenase: PFLUOLIPICF721395, PFLUOLIPICF727675.
(22) trans-Hex-2-enoyl-CoA <=> (S)-Hydroxyhexanoyl-CoA. (S)-Hydroxyhexanoyl-CoA <=> trans-Hex-2-enoyl-CoA + H2O (R04749, EC 4.2.1.17). Catalysed by enoyl-CoA hydratase: PFLUOLIPICF722820; 3-hydroxyacyl-CoA dehydrogenase / enoyl-CoA hydratase / 3-hydroxybutyryl-CoA epimerase: PFLUOLIPICF715335; 3-hydroxyacyl-CoA dehydrogenase / enoyl-CoA hydratase / 3-hydroxybutyryl-CoA epimerase / enoyl-CoA isomerase: fadB.
(23) (S)-Hydroxyhexanoyl-CoA <=> 3-Oxohexanoyl-CoA. (S)-Hydroxyhexanoyl-CoA + NAD+ <=> 3-Oxohexanoyl-CoA + NADH + H+ (R04748, EC 1.1.1.35). Catalysed by 3-hydroxyacyl-CoA dehydrogenase / enoyl-CoA hydratase / 3-hydroxybutyryl-CoA epimerase: PFLUOLIPICF715335; 3-hydroxyacyl-CoA dehydrogenase / enoyl-CoA hydratase / 3-hydroxybutyryl-CoA epimerase / enoyl-CoA isomerase: fadB.
(24) 3-Oxohexanoyl-CoA <=> Butanoyl-CoA + Acetyl-CoA. Acetyl-CoA + Butanoyl-CoA <=> CoA + 3-Oxohexanoyl-CoA (R01177, EC 2.3.1.16, 2.3.1.9). Catalysed by acetyl-CoA C-acetyltransferase: PFLUOLIPICF705105, PFLUOLIPICF715330, PFLUOLIPICF721410, PFLUOLIPICF722810, PFLUOLIPICF726840; acetyl-CoA acyltransferase: PFLUOLIPICF717125.
(25) Butanoyl-CoA <=> Crotonoyl-CoA. Butanoyl-CoA + FAD <=> FADH2 + Crotonoyl-CoA (R01175, EC 1.3.3.6, 1.3.8.1, 1.3.8.7, 1.3.99.-). Catalysed by acyl-CoA oxidase: PFLUOLIPICF710710; butyryl-CoA dehydrogenase: PFLUOLIPICF722815; acyl-CoA dehydrogenase: PFLUOLIPICF721655, PFLUOLIPICF726675; acyl-CoA dehydrogenase: PFLUOLIPICF721395, PFLUOLIPICF727675.
(26) Crotonoyl-CoA <=> (S)-3-Hydroxybutanoyl-CoA. (S)-3-Hydroxybutanoyl-CoA <=> Crotonoyl-CoA + H2O (R03026, EC 4.2.1.17). Catalysed by enoyl-CoA hydratase: PFLUOLIPICF722820; 3-hydroxyacyl-CoA dehydrogenase / enoyl-CoA hydratase / 3-hydroxybutyryl-CoA epimerase: PFLUOLIPICF715335; 3-hydroxyacyl-CoA dehydrogenase / enoyl-CoA hydratase / 3-hydroxybutyryl-CoA epimerase / enoyl-CoA isomerase: fadB.
(27) (S)-3-Hydroxybutanoyl-CoA <=> Acetoacetyl-CoA. (S)-3-Hydroxybutanoyl-CoA + NAD+ <=> Acetoacetyl-CoA + NADH + H+ (R01975, EC 1.1.1.35). Catalysed by 3-hydroxyacyl-CoA dehydrogenase / enoyl-CoA hydratase / 3-hydroxybutyryl-CoA epimerase: PFLUOLIPICF715335; 3-hydroxyacyl-CoA dehydrogenase / enoyl-CoA hydratase / 3-hydroxybutyryl-CoA epimerase / enoyl-CoA isomerase: fadB.
(28) Acetoacetyl-CoA <=> Acetyl-CoA. 2 Acetyl-CoA <=> CoA + Acetoacetyl-CoA (R00238, EC 2.3.1.16, 2.3.1.9). Catalysed by acetyl-CoA C-acetyltransferase: PFLUOLIPICF705105, PFLUOLIPICF715330, PFLUOLIPICF721410, PFLUOLIPICF722810, PFLUOLIPICF726840; acetyl-CoA acyltransferase: PFLUOLIPICF717125.

[Further reactions]
(6Z,9Z,12Z,15Z,18Z,21Z)-Tetracosahexaenoyl-CoA => (2E,6Z,9Z,12Z,15Z,18Z,21Z)-Tetracosaheptaenoyl-CoA. (6Z,9Z,12Z,15Z,18Z,21Z)-Tetracosahexaenoyl-CoA + Oxygen <=> (2E,6Z,9Z,12Z,15Z,18Z,21Z)-Tetracosaheptaenoyl-CoA + Hydrogen peroxide (R07934, EC 1.3.3.6). Catalysed by acyl-CoA oxidase: PFLUOLIPICF710710.
(6Z,9Z,12Z,15Z,18Z)-Tetracosapentaenoyl-CoA => (2E,6Z,9Z,12Z,15Z,18Z)-Tetracosahexaenoyl-CoA. (6Z,9Z,12Z,15Z,18Z)-Tetracosapentaenoyl-CoA + Oxygen <=> (2E,6Z,9Z,12Z,15Z,18Z)-Tetracosahexaenoyl-CoA + Hydrogen peroxide (R07950, EC 1.3.3.6). Catalysed by acyl-CoA oxidase: PFLUOLIPICF710710.
Acetyl-CoA => Malonyl-CoA. ATP + Acetyl-CoA + HCO3- <=> ADP + Orthophosphate + Malonyl-CoA (R00742, EC 6.4.1.2). Catalysed by acetyl-CoA carboxylase, biotin carboxylase subunit: PFLUOLIPICF705285; acetyl-CoA carboxylase carboxyl transferase subunit alpha: PFLUOLIPICF701945; acetyl-CoA carboxylase carboxyl transferase subunit beta: PFLUOLIPICF717785; acetyl-CoA carboxylase biotin carboxyl carrier protein: PFLUOLIPICF705280.
Hexadecanoic acid => Palmitoyl-CoA. ATP + Hexadecanoic acid + CoA <=> AMP + Palmitoyl-CoA + Diphosphate (R01280, EC 6.2.1.3). Catalysed by long-chain-fatty-acid---CoA ligase: PFLUOLIPICF714480, PFLUOLIPICF727845.
Hexadecanoyl-[acp] => 3-Oxostearoyl-[acp]. Hexadecanoyl-[acp] + Malonyl-[acyl-carrier protein] <=> 3-Oxostearoyl-[acp] + Acyl-carrier protein + CO2 (R07762, EC 2.3.1.179, 2.3.1.41). Catalysed by 3-oxoacyl-[acyl-carrier-protein] synthase I: PFLUOLIPICF706195; 3-oxoacyl-[acyl-carrier-protein] synthase II: PFLUOLIPICF715115.
3-Oxostearoyl-[acp] => (3R)-3-Hydroxyoctadecanoyl-[acyl-carrier protein]. 3-Oxostearoyl-[acp] + NADPH + H+ <=> (3R)-3-Hydroxyoctadecanoyl-[acyl-carrier protein] + NADP+ (R07763, EC 1.1.1.100). Catalysed by 3-oxoacyl-[acyl-carrier protein] reductase: PFLUOLIPICF702965, fabG.
(3R)-3-Hydroxyoctadecanoyl-[acyl-carrier protein] => (2E)-Octadecenoyl-[acp]. (3R)-3-Hydroxyoctadecanoyl-[acyl-carrier protein] <=> (2E)-Octadecenoyl-[acp] + H2O (R07764, EC 2.3.1.-, 4.2.1.-). Catalysed by 3-hydroxyacyl-[acyl-carrier-protein] dehydratase: PFLUOLIPICF701970.

The pathway described above: Fatty acid metabolism - Pseudomonas simiae PICF7
KEGG pathway pff01212
Class: Pathway map

[Modules complete in this genome]
beta-Oxidation, acyl-CoA synthesis (M00086)
Fatty acid biosynthesis, elongation (M00083)
beta-Oxidation (M00087)

[Related pathways]
Citrate cycle (TCA cycle)
